Transport, extracellular in an organism or community that the file does not name
Subsystem of NT5042 (franciscozorrilla/melanie_screen_GEMs), a genome-scale metabolic model of an organism or community that the file does not name. It holds 36 reactions and 25 genes.
The model file names no subsystems; reactions are grouped by the subsystem or pathway that their identifiers have in BiGG, VMH, KEGG or MetaCyc, so a group may be only a fragment of its pathway.

- Acetaldehyde [extracellular space] <-> Acetaldehyde [cytosol]. Acetaldehyde reversible transport, spontaneous (no gene).
- Phosphoenolpyruvate [cytosol] + N-Acetyl-D-mannosamine [extracellular space] -> N-Acetyl-D-mannosamine 6-phosphate [cytosol] + Pyruvate [cytosol]. N-acetyl-D-mannosamine transport via PTS, encoded by NC_014334_2_2591 and NC_014334_2_2592 and NC_014334_2_2593.
- L-Arginine [extracellular space] + H+ [extracellular space] -> L-Arginine [cytosol] + H+ [cytosol]. L arganine reversible transport via proton symport, encoded by NC_014334_2_1433.
- Benzoate [extracellular space] <-> Benzoate [cytosol]. Benzoate transport (diffusion), spontaneous (no gene).
- ATP [cytosol] + 2 Calcium [cytosol] + H2O [cytosol] -> ADP [cytosol] + Phosphate [cytosol] + 2 Calcium [extracellular space] + H+ [extracellular space]. CAATPS, encoded by NC_014334_2_641.
- Choline [extracellular space] + H+ [extracellular space] <-> Choline [cytosol] + H+ [cytosol]. Choline transport via proton symport, no gene assigned.
- Citrate [extracellular space] + H+ [extracellular space] -> Citrate [cytosol] + H+ [cytosol]. Citrate reversible transport via symport, encoded by NC_014334_2_1700.
- CO2 [extracellular space] <-> CO2 [cytosol]. CO2 transporter via diffusion, spontaneous (no gene).
- Gamma-butyrobetaine [cytosol] + L-Carnitine [extracellular space] -> L-Carnitine [cytosol] + Gamma-butyrobetaine [extracellular space]. Carnitine/butyrobetaine antiporter, no gene assigned.
- ATP [cytosol] + H2O [cytosol] + Deoxyribose [extracellular space] -> ADP [cytosol] + H+ [cytosol] + Phosphate [cytosol] + Deoxyribose [cytosol]. Deoxyribose transport via ABC system, encoded by NC_014334_2_339 and NC_014334_2_340 and NC_014334_2_341.
- Phosphoenolpyruvate [cytosol] + D-Fructose [extracellular space] -> D-Fructose 6-phosphate [cytosol] + Pyruvate [cytosol]. Fructose transport via PEP:Pyr PTS (f6p generating), encoded by NC_014334_2_2591 and NC_014334_2_2592 and NC_014334_2_2593.
- D-Glyceraldehyde [extracellular space] <-> D-Glyceraldehyde [cytosol]. Glyceraldehyde facilitated diffusion, encoded by NC_014334_2_553.
- Glycerol [cytosol] <-> Glycerol [extracellular space]. Glycerol transport via channel, encoded by NC_014334_2_553 or NC_014334_2_689.
- Glycine [extracellular space] + H+ [extracellular space] <-> Glycine [cytosol] + H+ [cytosol]. Glycine reversible transport via proton symport, encoded by NC_014334_2_529 or NC_014334_2_889.
- Guanine [extracellular space] + H+ [extracellular space] -> Guanine [cytosol] + H+ [cytosol]. Guanine reversible transport via proton symport, encoded by NC_014334_2_154.
- H2O [extracellular space] <-> H2O [cytosol]. H2O transport via diffusion, spontaneous (no gene).
- Hydrogen sulfide [extracellular space] <-> Hydrogen sulfide [cytosol]. H2St, spontaneous (no gene).
- H+ [extracellular space] + Hypoxanthine [extracellular space] -> H+ [cytosol] + Hypoxanthine [cytosol]. Hypoxanthine reversible transport via proton symport, encoded by NC_014334_2_154.
- H+ [extracellular space] + Potassium [extracellular space] -> H+ [cytosol] + Potassium [cytosol]. Potassium reversible transport  via proton symport, encoded by NC_014334_2_2109.
- H+ [extracellular space] + Lactose [extracellular space] <-> H+ [cytosol] + Lactose [cytosol]. Lactose transport via proton symport, no gene assigned.
- H+ [extracellular space] + L-Lysine [extracellular space] -> H+ [cytosol] + L-Lysine [cytosol]. L lysine reversible transport via proton symport, encoded by NC_014334_2_1674.
- ATP [cytosol] + H2O [cytosol] + Maltopentaose [extracellular space] -> ADP [cytosol] + H+ [cytosol] + Maltopentaose [cytosol] + Phosphate [cytosol]. Maltopentaose transport via ABC system, encoded by NC_014334_2_2531.
- ATP [cytosol] + H2O [cytosol] + Maltotetraose [extracellular space] -> ADP [cytosol] + H+ [cytosol] + Maltotetraose [cytosol] + Phosphate [cytosol]. Maltotetraose transport via ABC system (EC 3.6.3), encoded by NC_014334_2_2531.
- H+ [extracellular space] + Melibiose [extracellular space] -> H+ [cytosol] + Melibiose [cytosol]. Melibiose transport in via symport, encoded by NC_014334_2_1656.
- Sodium [cytosol] + H+ [extracellular space] -> H+ [cytosol] + Sodium [extracellular space]. Sodium proton antiporter  HNA is 11, encoded by NC_014334_2_1756 or NC_014334_2_859.
- 2 Sodium [cytosol] + 3 H+ [extracellular space] -> 3 H+ [cytosol] + 2 Sodium [extracellular space]. Sodium proton antiporter (H:NA is 1.5), encoded by NC_014334_2_531.
- Ammonium [extracellular space] <-> Ammonium [cytosol]. Ammonia reversible transport, encoded by NC_014334_2_540 (can also be spontaneous).
- NMN [extracellular space] -> NMN [cytosol]. NMN permease, no gene assigned.
- O2 [extracellular space] <-> O2 [cytosol]. O2 transport  diffusion, spontaneous (no gene).
- Ornithine [cytosol] + Putrescine [extracellular space] <-> Putrescine [cytosol] + Ornithine [extracellular space]. Putrescine/ornithine antiporter, no gene assigned.
- Sodium [extracellular space] + L-Serine [extracellular space] -> Sodium [cytosol] + L-Serine [cytosol]. L-serine via sodium symport, encoded by NC_014334_2_518.
- Spermidine [cytosol] + H+ [extracellular space] -> H+ [cytosol] + Spermidine [extracellular space]. Spermidine transport out via proton antiport, encoded by NC_014334_2_435.
- H+ [extracellular space] + Succinate [extracellular space] <-> H+ [cytosol] + Succinate [cytosol]. Succinate transport via proton symport, no gene assigned.
- Sodium [extracellular space] + L-Threonine [extracellular space] -> Sodium [cytosol] + L-Threonine [cytosol]. L-threonine  via sodium symport, encoded by NC_014334_2_518.
- Urea [extracellular space] <-> Urea [cytosol]. Urea transport via facilitate diffusion, encoded by NC_014334_2_553.
- Xanthine [extracellular space] <-> Xanthine [cytosol]. Xanthine reversible transport, encoded by NC_014334_2_988.